A KEGG organism pathway
Organism: Staphylococcus aureus subsp. aureus ST228/10497 (MRSA) (Prokaryotes > Bacteria > Bacilli > Staphylococcus)
Derived from the reference map by orthology, which does not show that the pathway is active here.

Reaction sequence 1
(1) D-Fructose 6-phosphate => D-Glucosamine 6-phosphate. L-Glutamine + D-Fructose 6-phosphate <=> L-Glutamate + D-Glucosamine 6-phosphate (R00768, EC 2.6.1.16). Catalysed by glutamine---fructose-6-phosphate transaminase (isomerizing): glmS (SAI2T2_1015920).
(2) D-Glucosamine 6-phosphate <=> alpha-D-Glucosamine 1-phosphate. alpha-D-Glucosamine 1-phosphate <=> D-Glucosamine 6-phosphate (R02060, EC 5.4.2.10). Catalysed by phosphoglucosamine mutase: glmM (SAI2T2_1015970).
(3) alpha-D-Glucosamine 1-phosphate => N-Acetyl-alpha-D-glucosamine 1-phosphate. Acetyl-CoA + alpha-D-Glucosamine 1-phosphate <=> CoA + N-Acetyl-alpha-D-glucosamine 1-phosphate (R05332, EC 2.3.1.157). Catalysed by bifunctional UDP-N-acetylglucosamine pyrophosphorylase / glucosamine-1-phosphate N-acetyltransferase: gcaD (SAI2T2_1003700).
(4) N-Acetyl-alpha-D-glucosamine 1-phosphate => UDP-N-acetyl-alpha-D-glucosamine. UTP + N-Acetyl-alpha-D-glucosamine 1-phosphate <=> Diphosphate + UDP-N-acetyl-alpha-D-glucosamine (R00416, EC 2.7.7.23). Catalysed by bifunctional UDP-N-acetylglucosamine pyrophosphorylase / glucosamine-1-phosphate N-acetyltransferase: gcaD.
(5) UDP-N-acetyl-alpha-D-glucosamine => UDP-N-acetyl-3-(1-carboxyvinyl)-D-glucosamine. Phosphoenolpyruvate + UDP-N-acetyl-alpha-D-glucosamine <=> UDP-N-acetyl-3-(1-carboxyvinyl)-D-glucosamine + Orthophosphate (R00660, EC 2.5.1.7). Catalysed by UDP-N-acetylglucosamine 1-carboxyvinyltransferase: murA1 (SAI2T2_1015480), murZ (SAI2T2_1015650).
(6) UDP-N-acetyl-3-(1-carboxyvinyl)-D-glucosamine => UDP-N-acetylmuramate. UDP-N-acetylmuramate + NAD+ <=> UDP-N-acetyl-3-(1-carboxyvinyl)-D-glucosamine + NADH + H+ (R03191, EC 1.3.1.98). Catalysed by UDP-N-acetylmuramate dehydrogenase: murB (SAI2T2_1005750). Alternatively: UDP-N-acetylmuramate + NADP+ <=> UDP-N-acetyl-3-(1-carboxyvinyl)-D-glucosamine + NADPH + H+ (R03192, EC 1.3.1.98). Catalysed by UDP-N-acetylmuramate dehydrogenase: murB.

Reaction sequence 2
(1) alpha-D-Glucose => alpha-D-Glucose 6-phosphate. ATP + alpha-D-Glucose <=> ADP + alpha-D-Glucose 6-phosphate (R01786, EC 2.7.1.2). Catalysed by glucokinase: glcK (SAI2T2_1011240).
(2) alpha-D-Glucose 6-phosphate <=> D-Glucose 1-phosphate. D-Glucose 1-phosphate <=> alpha-D-Glucose 6-phosphate (R00959, EC 5.4.2.2). Catalysed by phosphoglucomutase: SAI2T2_1018560.
(3) D-Glucose 1-phosphate <=> UDP-glucose. UTP + D-Glucose 1-phosphate <=> Diphosphate + UDP-glucose (R00289, EC 2.7.7.9). Catalysed by UTP--glucose-1-phosphate uridylyltransferase: gtaB (SAI2T2_1018610).

Further reactions
* D-Fructose 6-phosphate <=> D-Mannose 6-phosphate. D-Mannose 6-phosphate <=> D-Fructose 6-phosphate (R00772, EC 5.3.1.8). Catalysed by mannose-6-phosphate isomerase: pmi2 (SAI2T2_1015800), pmi (SAI2T2_1019800).
* UDP-glucose <=> UDP-alpha-D-galactose (R00291, EC 5.1.3.2). Catalysed by UDP-glucose 4-epimerase: SAI2T2_1000830.
* D-Glucosamine 6-phosphate => D-Fructose 6-phosphate. D-Glucosamine 6-phosphate + H2O <=> D-Fructose 6-phosphate + Ammonia (R00765, EC 3.5.99.6). Catalysed by glucosamine-6-phosphate deaminase: nagB (SAI2T2_1004410).
* UDP-N-acetyl-alpha-D-glucosamine <=> UDP-N-acetyl-D-mannosamine (R00420, EC 5.1.3.14). Catalysed by UDP-N-acetylglucosamine 2-epimerase (non-hydrolysing): capP (SAI2T2_1001190), mnaA (SAI2T2_1015550).
* N-Acetyl-D-mannosamine 6-phosphate <=> N-Acetyl-D-glucosamine 6-phosphate. N-Acetyl-D-glucosamine 6-phosphate <=> N-Acetyl-D-mannosamine 6-phosphate (R02087, EC 5.1.3.9). Catalysed by N-acylglucosamine-6-phosphate 2-epimerase: SAI2T2_1002440.
* N-Acetyl-D-glucosamine 6-phosphate => D-Glucosamine 6-phosphate. N-Acetyl-D-glucosamine 6-phosphate + H2O <=> D-Glucosamine 6-phosphate + Acetate (R02059, EC 3.5.1.25). Catalysed by N-acetylglucosamine-6-phosphate deacetylase: nagA (SAI2T2_1005430).
* N-Acetyl-D-glucosamine => N-Acetyl-D-glucosamine 6-phosphate. Protein N(pi)-phospho-L-histidine + N-Acetyl-D-glucosamine <=> Protein histidine + N-Acetyl-D-glucosamine 6-phosphate (R05199, EC 2.7.1.193). Catalysed by sugar PTS system EIIA component: SAI2T2_1010300; N-acetylglucosamine PTS system EIICBA or EIICB component: ptaA (SAI2T2_1012650).
* N-Acetylmuramic acid 6-phosphate <=> N-Acetyl-D-glucosamine 6-phosphate. (R)-Lactate + N-Acetyl-D-glucosamine 6-phosphate <=> N-Acetylmuramic acid 6-phosphate + H2O (R08555, EC 4.2.1.126). Catalysed by N-acetylmuramic acid 6-phosphate etherase: murQ (SAI2T2_1001410).
* N-Acetylmuramate => N-Acetylmuramic acid 6-phosphate. N-Acetylmuramate + Protein N(pi)-phospho-L-histidine <=> N-Acetylmuramic acid 6-phosphate + Protein histidine (R08559, EC 2.7.1.192). Catalysed by sugar PTS system EIIA component: SAI2T2_1010300.
* alpha-D-Glucose 6-phosphate <=> beta-D-Fructose 6-phosphate (R02740, EC 5.3.1.9). Catalysed by glucose-6-phosphate isomerase: SAI2T2_1006750.
* alpha-D-Glucose 6-phosphate <=> D-Fructose 6-phosphate (R13199, EC 5.3.1.9). Catalysed by glucose-6-phosphate isomerase: SAI2T2_1006750.
* D-Fructose => D-Fructose 6-phosphate. ATP + D-Fructose <=> ADP + D-Fructose 6-phosphate (R00760, EC 2.7.1.4). Catalysed by fructokinase: SAI2T2_1014980.
* D-Glucose => alpha-D-Glucose 6-phosphate. Protein N(pi)-phospho-L-histidine + D-Glucose <=> Protein histidine + alpha-D-Glucose 6-phosphate (R02738, EC 2.7.1.199). Catalysed by sugar PTS system EIIA component: SAI2T2_1010300; maltose/glucose PTS system EIICB component: SAI2T2_1001850; glucose PTS system EIICBA or EIICB component: ptsG (SAI2T2_1001390), glcB (SAI2T2_1018910).

Name of this pathway: Amino sugar and nucleotide sugar metabolism - Staphylococcus aureus subsp. aureus ST228/10497 (MRSA)
KEGG pathway sauj00520
Class: Metabolism > Glycan biosynthesis and metabolism

Modules complete in this genome
* UDP-Glc biosynthesis, Glc => UDP-Glc (M00549)
* UDP-GlcNAc biosynthesis, prokaryotes, Fru-6P => UDP-GlcNAc (M00909)
* UDP-MurNAc biosynthesis, Fru-6P => UDP-MurNAc (M00995)
